One subsystem of Nostoc-punctiforme (paromita98/RECONSTRUCTION-OF-GENOME-SCALE-METABOLIC-MODEL), a genome-scale metabolic model of Nostoc punctiforme: 8 reactions.

reaction | equation | compartment | EC | gene rule | PMID
ATP:D-glucose 6-phosphotransferase | D-Glucose + ATP => H+ + ADP + D-glucose-6-phosphate | cytosol | 2.7.1.1, 2.7.1.2 | - | -
alpha-D-Glucose 1-phosphate 1,6-phosphomutase | Glucose-1-phosphate <=> D-glucose-6-phosphate | cytosol | 5.4.2.2, 2.7.5.1 | - | -
D-Ribose 1,5-phosphomutase | Ribose 1-phosphate <=> ribose-5-phosphate | cytosol | 5.4.2.2, 2.7.5.1 | - | -
ATP:beta-D-glucose 6-phosphotransferase | ATP + beta-D-Glucose => H+ + ADP + beta-D-Glucose 6-phosphate | cytosol | 2.7.1.1, 2.7.1.2 | - | -
alpha-D-glucose 1,6-phosphomutase | Glucose-1-phosphate <=> beta-D-Glucose 6-phosphate | cytosol | 5.4.2.2, 2.7.5.1 | - | -
alpha-D-Hexose 1-phosphate 1,6-phosphomutase | alpha-D-Hexose 1-phosphate <=> alpha-D-Hexose 6-phosphate | cytosol | 5.4.2.2, 2.7.5.1 | - | -
D-Ribose 1,5-phosphomutase | Ribose 1-phosphate <=> alpha-D-Ribose 5-phosphate | cytosol | 5.4.2.2, 2.7.5.1 | - | -
ATP:alpha-D-glucose 6-phosphotransferase | ATP + ALPHA-D-GLUCOSE => H+ + ADP + 6-O-phosphonato-alpha-D-glucopyranose | cytosol | 2.7.1.1, 2.7.1.2 | - | -

Subsystem: GDP-glucose biosynthesis